A KEGG organism pathway
Organism: Clostridioides difficile CD196 (Prokaryotes > Bacteria > Clostridia > Clostridioides)
Projected from a reference pathway through KEGG orthologs, so not all of it need apply to this organism.

## Reactions
* 5-Oxoproline => L-Glutamate. ATP + 5-Oxoproline + 2 H2O <=> ADP + Orthophosphate + L-Glutamate (R00251, EC 3.5.2.9). Catalysed by 5-oxoprolinase (ATP-hydrolysing) subunit A: CD196_1252.
* Glutathione => Cys-Gly + L-Glutamate. Glutathione + H2O <=> Cys-Gly + L-Glutamate (R00494, EC 3.4.19.13). Catalysed by gamma-glutamyltranspeptidase / glutathione hydrolase: CD196_1406.
* Cys-Gly => Glycine + L-Cysteine. Cys-Gly + H2O <=> L-Cysteine + Glycine (R00899, EC 3.4.11.1, 3.4.13.-). Catalysed by leucyl aminopeptidase: pepA (CD196_1162); dipeptidase D: pepD (CD196_0652).
* Glutathione + L-Amino acid => (5-L-Glutamyl)-L-amino acid + Cys-Gly. Glutathione + L-Amino acid <=> Cys-Gly + (5-L-Glutamyl)-L-amino acid (R01262, EC 2.3.2.2). Catalysed by gamma-glutamyltranspeptidase / glutathione hydrolase: CD196_1406.
* R-S-Glutathione => R-S-Cysteinylglycine + L-Glutamate. R-S-Glutathione + H2O <=> R-S-Cysteinylglycine + L-Glutamate (R03916, EC 2.3.2.2). Catalysed by gamma-glutamyltranspeptidase / glutathione hydrolase: CD196_1406.
* R-S-Cysteinylglycine => S-Substituted L-cysteine + Glycine. R-S-Cysteinylglycine + H2O <=> S-Substituted L-cysteine + Glycine (R04951, EC 3.4.11.1, 3.4.13.-). Catalysed by leucyl aminopeptidase: pepA; dipeptidase D: pepD.
* Putrescine => Spermidine. S-Adenosylmethioninamine + Putrescine <=> 5'-Methylthioadenosine + Spermidine (R01920, EC 2.5.1.16). Catalysed by spermidine synthase: speE (CD196_0840).
* Cadaverine => Aminopropylcadaverine. S-Adenosylmethioninamine + Cadaverine <=> 5'-Methylthioadenosine + Aminopropylcadaverine (R08359, EC 2.5.1.16). Catalysed by spermidine synthase: speE.

Name of this pathway: Glutathione metabolism - Clostridioides difficile CD196
KEGG pathway cdc00480
Class: Metabolism > Metabolism of other amino acids
